Path2Models BMID000000140587: Synthesis and degradation of ketone bodies
Organism: Staphylococcus haemolyticus (strain JCSC1435)
3 reactions and 3 genes.
The model assigns no subsystems; reactions are grouped by the KEGG pathway of their KEGG reaction, so a group may be only a fragment of its pathway. Arrows are two-way because the pipeline did not curate directions.

reaction | equation | compartment | EC | gene rule | PMID
Acetyl-CoA:acetyl-CoA C-acetyltransferase | CoA + acetoacetyl-CoA(4-) ⇌ 2 acetyl-CoA(4-) | intracellular | 2.3.1.16, 2.3.1.9 | SH0510 or SH2417 | -
acetyl-CoA:acetoacetyl-CoA C-acetyltransferase (thioester-hydrolysing, carboxymethyl-forming) | H(+) + CoA + (3S)-3-hydroxy-3-methylglutaryl-CoA(5-) ⇌ acetoacetyl-CoA(4-) + H2O + acetyl-CoA(4-) | intracellular | 2.3.3.10, 4.1.3.5 | SH0508 | -
(S)-3-hydroxy-3-methylglutaryl-CoA acetoacetate-lyase (acetyl-CoA-forming) | acetoacetate + acetyl-CoA(4-) ⇌ (3S)-3-hydroxy-3-methylglutaryl-CoA(5-) | intracellular | 4.1.3.4 | - | -

Genes: SH0510, SH2417, SH0508